# Tyrosine metabolism - Saccharolobus islandicus L.D.8.5
KEGG pathway sii00350
Organism: Saccharolobus islandicus L.D.8.5 (Prokaryotes > Archaea > Thermoproteota > Saccharolobus)
Genes are placed on KEGG's reference pathway by orthology. The organism may not use every step.
Only part of this genome's gene assignments is listed here.
Class: Metabolism > Amino acid metabolism

[Reactions]
- L-Tyrosine <=> 3-(4-Hydroxyphenyl)pyruvate. L-Tyrosine + 2-Oxoglutarate <=> 3-(4-Hydroxyphenyl)pyruvate + L-Glutamate (R00734, EC 2.6.1.1). Catalysed by aspartate aminotransferase: LD85_1437.
- Homogentisate => 4-Maleylacetoacetate. Homogentisate + Oxygen <=> 4-Maleylacetoacetate (R02519, EC 1.13.11.5). Catalysed by homogentisate 1,2-dioxygenase: LD85_0966.
- Tyramine => 4-Hydroxyphenylacetaldehyde. Tyramine + H2O + Oxygen <=> 4-Hydroxyphenylacetaldehyde + Ammonia + Hydrogen peroxide (R02382, EC 1.4.3.21). Catalysed by primary-amine oxidase: LD85_3011.
- 4-Hydroxyphenylacetate => 3,4-Dihydroxyphenylacetate. 4-Hydroxyphenylacetate + Oxygen + NADH + H+ <=> 3,4-Dihydroxyphenylacetate + NAD+ + H2O (R02698, EC 1.14.14.9). Catalysed by 4-hydroxyphenylacetate 3-monooxygenase: LD85_0739.
- Dopamine => 3,4-Dihydroxyphenylacetaldehyde. Dopamine + H2O + Oxygen <=> 3,4-Dihydroxyphenylacetaldehyde + Ammonia + Hydrogen peroxide (R04300, EC 1.4.3.21). Catalysed by primary-amine oxidase: LD85_3011.
- 3-Hydroxyphenylacetate => 3,4-Dihydroxyphenylacetate. 3-Hydroxyphenylacetate + Oxygen + NADH + H+ <=> 3,4-Dihydroxyphenylacetate + NAD+ + H2O (R03299, EC 1.14.14.9). Catalysed by 4-hydroxyphenylacetate 3-monooxygenase: LD85_0739.
- 3,4-Dihydroxyphenylethyleneglycol <=> 3,4-Dihydroxymandelaldehyde. 3,4-Dihydroxyphenylethyleneglycol + NAD+ <=> 3,4-Dihydroxymandelaldehyde + NADH + H+ (R04880, EC 1.1.1.1). Catalysed by alcohol dehydrogenase, propanol-preferring: LD85_0297, LD85_0423, LD85_0979.
